AGORA2 Enterococcus faecium HM1071: genome-scale metabolic model of Enterococcus faecium HM1071 (version 2.01)
AGORA2 reconstructs the metabolism of human-associated microbes: drafts from KBase/ModelSEED refined with the DEMETER pipeline (Heinken et al. 2023, PMID 36658342).

The model has 1081 reactions, 958 metabolites and 781 genes. Metabolites by compartment: cytosol 808, extracellular space 150.

Subsystems (reactions, genes):
- Exchange/demand reaction: 163, 113
- Transport, extracellular: 158, 197
- Glycerophospholipid metabolism: 112, 21
- Fatty acid synthesis: 101, 6
- Cell wall biosynthesis: 57, 27
- Nucleotide interconversion: 57, 32
- Glycolysis/gluconeogenesis: 29, 43
- Pentose phosphate pathway: 24, 22
- Pyrimidine synthesis: 22, 16
- Ubiquinone and other terpenoid-quinone biosynthesis: 19, 2
- Pyruvate metabolism: 18, 21
- Peptide metabolism: 18, 3
- Fructose and mannose metabolism: 14, 15
- Arginine and proline metabolism: 12, 13
- Aminosugar metabolism: 12, 14
- Methionine and cysteine metabolism: 12, 20
- Terpenoid backbone biosynthesis: 12, 4
- Pentose and glucuronate interconversions: 11, 12
- Purine synthesis: 11, 12
- Phenylalanine metabolism: 11, 14
- Folate metabolism: 11, 14
- Galactose metabolism: 10, 15
- NAD metabolism: 10, 8
- CoA synthesis: 9, 10
- Starch and sucrose metabolism: 9, 13
- Glycine, serine, alanine, and threonine metabolism: 8, 8
- Lysine metabolism: 7, 7
- Purine catabolism: 7, 6
- Valine, leucine, and isoleucine metabolism: 7, 4
- Plant polysaccharide degradation: 7, 3
- Pyrimidine catabolism: 7, 6
- Citric acid cycle: 7, 6
- Vitamin B12 metabolism: 6, 0
- Alanine and aspartate metabolism: 6, 8
- Glutamate metabolism: 6, 6
- Reactions with no subsystem: 6, 6
- Tyrosine metabolism: 5, 9
- Squalene and cholesterol synthesis: 5, 5
- Thiamine metabolism: 5, 6
- Propanoate metabolism: 4, 4
- Nucleotide salvage pathway: 4, 4
- Glutathione metabolism: 4, 5
- Drug metabolism: 4, 2
- Cholesterol metabolism: 4, 4
- Vitamin B6 metabolism: 4, 5
- Vitamin B2 metabolism: 4, 6
- Bile acid metabolism: 4, 3
- Glyoxylate and dicarboxylate metabolism: 3, 2
- Inositol phosphate metabolism: 3, 1
- ROS detoxification: 3, 3
- Benzoate degradation: 2, 2
- Butanoate metabolism: 2, 1
- Fatty acid oxidation: 2, 4
- Nucleotide sugar metabolism: 2, 2
- Urea cycle: 2, 1
- Lipopolysaccharide biosynthesis: 2, 2
- Others: 2, 5
- Phosphonate and phosphinate metabolism: 1, 1
- Ascorbate and aldarate metabolism: 1, 1
- Biotin metabolism: 1, 3
- Heme synthesis: 1, 1
- Heparan sulfate degradation: 1, 2
- tRNA Charging: 1, 1
- Miscellaneous: 1, 0
- Histidine metabolism: 1, 2
- Selenoamino acid metabolism: 1, 1
- Biosynthesis of siderophore group nonribosomal peptides: 1, 2
- Aminophosphonate metabolism: 1, 2
- Oxidative phosphorylation: 1, 1
- Lipoate metabolism: 1, 1
- Sulfur metabolism: 1, 2
- Unassigned: 1, 3